Fatty acid biosynthesis in Enterobacter cloacae subsp dissolvens SDM
Subsystem of AGORA2 Enterobacter cloacae subsp dissolvens SDM, a genome-scale metabolic model of Enterobacter cloacae subsp dissolvens SDM, version 2.01. It holds 3 reactions and 3 genes.

1. 3-Hydroxy-OPC4-CoA :NAD+ Oxidoreductase (HOPC4OR)
   3-Hydroxy-OPC4-CoA + Nicotinamide adenine dinucleotide ⇌ 3-Oxo-OPC4-CoA + proton + Nicotinamide adenine dinucleotide - reduced  (cytosol)
   Genes: A3UG_RS16490 or A3UG_RS22275 or WP_071530968.1

2. 3-Hydroxy-OPC6-CoA:NAD+ Oxidoreductase (HOPC6OR)
   3-Hydroxy-OPC6-CoA + Nicotinamide adenine dinucleotide ⇌ 3-Oxo-OPC6-CoA + proton + Nicotinamide adenine dinucleotide - reduced  (cytosol)
   Genes: A3UG_RS16490 or A3UG_RS22275 or WP_071530968.1

3. 3-Hydroxy-OPC8-CoA:NAD+ Oxidoreductase (HOPC8OR)
   3-Hydroxy-OPC8-CoA + Nicotinamide adenine dinucleotide ⇌ 3-Oxo-OPC8-CoA + proton + Nicotinamide adenine dinucleotide - reduced  (cytosol)
   Genes: A3UG_RS16490 or A3UG_RS22275 or WP_071530968.1